Cardiolipin Biosynthesis CL(16:0/i-20:0/a-25:0/a-25:0) (SMP0209174)

Organism: Homo sapiens
Category: Metabolic

Summary:
Cardiolipin (CL) is an important component of the inner mitochondrial membrane where it constitutes about 20% of the total lipid composition. It is essential for the optimal function of numerous enzymes that are involved in mitochondrial energy metabolism (Wikipedia). Cardiolipin biosynthesis occurs mainly in the mitochondria, but there also exists an alternative synthesis route for CDP-diacylglycerol that takes place in the endoplasmic reticulum. This second route may supplement this pathway. All membrane-localized enzymes are coloured dark green in the image. First, dihydroxyacetone phosphate (or glycerone phosphate) from glycolysis is used by the cytosolic enzyme glycerol-3-phosphate dehydrogenase [NAD(+)] to synthesize sn-glycerol 3-phosphate. Second, the mitochondrial outer membrane enzyme glycerol-3-phosphate acyltransferase esterifies an acyl-group to the sn-1 position of sn-glycerol 3-phosphate to form 1-acyl-sn-glycerol 3-phosphate (lysophosphatidic acid or LPA). Third, the enzyme 1-acyl-sn-glycerol-3-phosphate acyltransferase converts LPA into phosphatidic acid (PA or 1,2-diacyl-sn-glycerol 3-phosphate) by esterifying an acyl-group to the sn-2 position of the glycerol backbone. PA is then transferred to the inner mitochondrial membrane to continue cardiolipin synthesis. Fourth, magnesium-dependent phosphatidate cytidylyltransferase catalyzes the conversion of PA into CDP-diacylglycerol. Fifth, CDP-diacylglycerol--glycerol-3-phosphate 3-phosphatidyltransferase synthesizes phosphatidylglycerophosphate (PGP). Sixth, phosphatidylglycerophosphatase and protein-tyrosine phosphatase dephosphorylates PGP to form phosphatidylglycerol (PG). Last, cardiolipin synthase catalyzes the synthesis of cardiolipin by transferring a phosphatidyl group from a second CDP-diacylglycerol to PG. It requires a divalent metal cation cofactor.

Reactions among these elements:
1. Dihydroxyacetone phosphate + NADH => Glycerol 3-phosphate + NAD; catalyst: Glycerol-3-phosphate dehydrogenase [NAD(+)], cytoplasmic (GPD1)

Proteins:
Glycerol-3-phosphate dehydrogenase [NAD(+)], cytoplasmic (GPD1, P21695); 1-Acyl-sn-glycerol-3-phosphate acyltransferase epsilon (AGPAT5, Q9NUQ2); Phosphatidate cytidylyltransferase 2 (CDS2, O95674); CDP-diacylglycerol--glycerol-3-phosphate 3-phosphatidyltransferase, mitochondrial (PGS1, Q32NB8); Phosphatidylglycerophosphatase and protein-tyrosine phosphatase 1 (PTPMT1, Q8WUK0); Cardiolipin synthase (CRLS1, Q9UJA2); Glycerol-3-phosphate acyltransferase

Genes in the diagram:
GPAM

Metabolites:
CDP-DG(a-25:0/a-25:0); Coenzyme A; Cytidine monophosphate; Cytidine triphosphate; Dihydroxyacetone phosphate; Glycerol 3-phosphate; Hydrogen Ion; Isoeicosanoyl-CoA; LysoPA(16:0/0:0); NAD; NADH; PG(16:0/16:0); Phosphate; Pyrophosphate; Water

References:
PMID 16678169, PMID 21173190, PMID 22409430, PMID 16460752, PMID 24549054, PMID 7772607, PMID 14702039, PMID 17974005